Biosynthesis of amino acids - Bordetella pertussis Tohama I
KEGG pathway bpe01230
Organism: Bordetella pertussis Tohama I (Prokaryotes > Bacteria > Betaproteobacteria > Bordetella)
Derived from the reference map by orthology, which does not show that the pathway is active here.
Class: Pathway map

This map presents a modular architecture of the biosynthesis pathways of twenty amino acids, which may be viewed as consisting of the core part and its extensions. The core part is the KEGG module for conversion of three-carbon compounds from glyceraldehyde-3P to pyruvate, together with the pathways around serine and glycine. This KEGG module is the most conserved one in the KEGG MODULE database and is found in almost all the completely sequenced genomes. The extensions are the pathways containing the reaction modules RM001, RM033, RM032, and RM002 for biosynthesis of branched-chain amino acids (left) and basic amino acids (bottom), and the pathways for biosynthesis of histidine and aromatic amino acids (top right). It is interesting to note that the so-called essential amino acids that cannot be synthesized in human and other organisms generally appear in these extensions. Furthermore, the bottom extension of basic amino acids appears to be most divergent containing multiple pathways for lysine biosynthesis and multiple gene sets for arginine biosynthesis.

Valine/isoleucine biosynthesis, pyruvate => valine / 2-oxobutanoate => isoleucine (module M00019, complete in this genome)
Step 1: Pyruvate => (S)-2-Acetolactate. (S)-2-Acetolactate + CO2 <=> 2 Pyruvate (R00226, EC 2.2.1.6). Catalysed by acetolactate synthase I/II/III large subunit: BP0467, BP0773, ilvB (BP0784), ilvI (BP0789), BP0860, BP1535, ilvG (BP1538), ilvG (BP1860), BP3453; acetolactate synthase I/III small subunit: ilvH (BP0790).
Step 2: (S)-2-Acetolactate <=> 3-Hydroxy-3-methyl-2-oxobutanoic acid (R05071, EC 1.1.1.86). Catalysed by ketol-acid reductoisomerase: ilvC (BP0791).
Step 3: 3-Hydroxy-3-methyl-2-oxobutanoic acid => (R)-2,3-Dihydroxy-3-methylbutanoate. (R)-2,3-Dihydroxy-3-methylbutanoate + NADP+ <=> 3-Hydroxy-3-methyl-2-oxobutanoic acid + NADPH + H+ (R04440, EC 1.1.1.86). Catalysed by ketol-acid reductoisomerase: ilvC.
- Alternative to steps 2-3: (S)-2-Acetolactate => (R)-2,3-Dihydroxy-3-methylbutanoate. (R)-2,3-Dihydroxy-3-methylbutanoate + NADP+ <=> (S)-2-Acetolactate + NADPH + H+ (R04439, EC 1.1.1.86). Catalysed by ketol-acid reductoisomerase: ilvC.
Step 4: (R)-2,3-Dihydroxy-3-methylbutanoate => 3-Methyl-2-oxobutanoic acid. (R)-2,3-Dihydroxy-3-methylbutanoate <=> 3-Methyl-2-oxobutanoic acid + H2O (R04441, EC 4.2.1.9). Catalysed by dihydroxy-acid dehydratase: ilvD (BP0289), ilvD (BP3043).
Step 5: 3-Methyl-2-oxobutanoic acid <=> L-Valine. L-Valine + 2-Oxoglutarate <=> 3-Methyl-2-oxobutanoic acid + L-Glutamate (R01214, EC 2.6.1.42). Catalysed by branched-chain amino acid aminotransferase: ilvE (BP3398), BP3571.
Step 6: New starting compound: 2-Oxobutanoate => (S)-2-Aceto-2-hydroxybutanoate. Pyruvate + 2-Oxobutanoate <=> (S)-2-Aceto-2-hydroxybutanoate + CO2 (R08648, EC 2.2.1.6). Catalysed by acetolactate synthase I/II/III large subunit: BP0467, BP0773, ilvB, ilvI, BP0860, BP1535, ilvG, BP3453; acetolactate synthase I/III small subunit: ilvH.
Step 7: (S)-2-Aceto-2-hydroxybutanoate <=> (R)-3-Hydroxy-3-methyl-2-oxopentanoate (R05069, EC 1.1.1.86). Catalysed by ketol-acid reductoisomerase: ilvC.
Step 8: (R)-3-Hydroxy-3-methyl-2-oxopentanoate => (R)-2,3-Dihydroxy-3-methylpentanoate. (R)-2,3-Dihydroxy-3-methylpentanoate + NADP+ <=> (R)-3-Hydroxy-3-methyl-2-oxopentanoate + NADPH + H+ (R05068, EC 1.1.1.86). Catalysed by ketol-acid reductoisomerase: ilvC.
Step 9: (R)-2,3-Dihydroxy-3-methylpentanoate => (S)-3-Methyl-2-oxopentanoic acid. (R)-2,3-Dihydroxy-3-methylpentanoate <=> (S)-3-Methyl-2-oxopentanoic acid + H2O (R05070, EC 4.2.1.9). Catalysed by dihydroxy-acid dehydratase: ilvD.
Step 10: (S)-3-Methyl-2-oxopentanoic acid <=> L-Isoleucine. L-Isoleucine + 2-Oxoglutarate <=> (S)-3-Methyl-2-oxopentanoic acid + L-Glutamate (R02199, EC 2.6.1.42). Catalysed by branched-chain amino acid aminotransferase: ilvE, BP3571.

Lysine biosynthesis, succinyl-DAP pathway, aspartate => lysine (module M00016, complete in this genome)
Step 1: L-Aspartate => 4-Phospho-L-aspartate. ATP + L-Aspartate <=> ADP + 4-Phospho-L-aspartate (R00480, EC 2.7.2.4). Catalysed by aspartate kinase: ask (BP1913).
Step 2: 4-Phospho-L-aspartate => L-Aspartate 4-semialdehyde. L-Aspartate 4-semialdehyde + Orthophosphate + NADP+ <=> 4-Phospho-L-aspartate + NADPH + H+ (R02291, EC 1.2.1.11). Catalysed by aspartate-semialdehyde dehydrogenase: asd (BP1484).
Step 3: L-Aspartate 4-semialdehyde => (2S,4S)-4-Hydroxy-2,3,4,5-tetrahydrodipicolinate. L-Aspartate 4-semialdehyde + Pyruvate <=> (2S,4S)-4-Hydroxy-2,3,4,5-tetrahydrodipicolinate + H2O (R10147, EC 4.3.3.7). Catalysed by 4-hydroxy-tetrahydrodipicolinate synthase: BP0644, dapA (BP1570), BP2654, BP3687.
Step 4: (2S,4S)-4-Hydroxy-2,3,4,5-tetrahydrodipicolinate => 2,3,4,5-Tetrahydrodipicolinate. 2,3,4,5-Tetrahydrodipicolinate + NAD+ + H2O <=> (2S,4S)-4-Hydroxy-2,3,4,5-tetrahydrodipicolinate + NADH + H+ (R04198, EC 1.17.1.8). Catalysed by 4-hydroxy-tetrahydrodipicolinate reductase: dapB (BP2509). Alternatively: 2,3,4,5-Tetrahydrodipicolinate + NADP+ + H2O <=> (2S,4S)-4-Hydroxy-2,3,4,5-tetrahydrodipicolinate + NADPH + H+ (R04199, EC 1.17.1.8). Catalysed by 4-hydroxy-tetrahydrodipicolinate reductase: dapB.
Step 5: 2,3,4,5-Tetrahydrodipicolinate => N-Succinyl-2-L-amino-6-oxoheptanedioate. Succinyl-CoA + 2,3,4,5-Tetrahydrodipicolinate + H2O <=> CoA + N-Succinyl-2-L-amino-6-oxoheptanedioate (R04365, EC 2.3.1.117). Catalysed by 2,3,4,5-tetrahydropyridine-2,6-dicarboxylate N-succinyltransferase: dapD (BP1764).
Step 6: N-Succinyl-2-L-amino-6-oxoheptanedioate => N-Succinyl-LL-2,6-diaminoheptanedioate. N-Succinyl-LL-2,6-diaminoheptanedioate + 2-Oxoglutarate <=> N-Succinyl-2-L-amino-6-oxoheptanedioate + L-Glutamate (R04475, EC 2.6.1.17). Catalysed by acetylornithine/N-succinyldiaminopimelate aminotransferase: argM (BP0451), argD (BP3539).
Step 7: N-Succinyl-LL-2,6-diaminoheptanedioate => LL-2,6-Diaminoheptanedioate. N-Succinyl-LL-2,6-diaminoheptanedioate + H2O <=> Succinate + LL-2,6-Diaminoheptanedioate (R02734, EC 3.5.1.18). Catalysed by succinyl-diaminopimelate desuccinylase: dapE (BP1763).
Step 8: LL-2,6-Diaminoheptanedioate <=> meso-2,6-Diaminoheptanedioate (R02735, EC 5.1.1.7). Catalysed by diaminopimelate epimerase: dapF (BP3074).
Step 9: meso-2,6-Diaminoheptanedioate => L-Lysine. meso-2,6-Diaminoheptanedioate <=> L-Lysine + CO2 (R00451, EC 4.1.1.20). Catalysed by diaminopimelate decarboxylase: lysA (BP3653).

Shikimate pathway, phosphoenolpyruvate + erythrose-4P => chorismate (module M00022, complete in this genome)
Step 1: Phosphoenolpyruvate + D-Erythrose 4-phosphate => 2-Dehydro-3-deoxy-D-arabino-heptonate 7-phosphate. Phosphoenolpyruvate + D-Erythrose 4-phosphate + H2O <=> 2-Dehydro-3-deoxy-D-arabino-heptonate 7-phosphate + Orthophosphate (R01826, EC 2.5.1.54). Catalysed by 3-deoxy-7-phosphoheptulonate synthase: aroG (BP2908).
Step 2: 2-Dehydro-3-deoxy-D-arabino-heptonate 7-phosphate => 3-Dehydroquinate. 2-Dehydro-3-deoxy-D-arabino-heptonate 7-phosphate <=> 3-Dehydroquinate + Orthophosphate (R03083, EC 4.2.3.4). Catalysed by 3-dehydroquinate synthase: aroB (BP3657).
Step 3: 3-Dehydroquinate => 3-Dehydroshikimate. 3-Dehydroquinate <=> 3-Dehydroshikimate + H2O (R03084, EC 4.2.1.10). Catalysed by 3-dehydroquinate dehydratase II: aroQ (BP2998).
Step 4: 3-Dehydroshikimate => Shikimate. Shikimate + NADP+ <=> 3-Dehydroshikimate + NADPH + H+ (R02413, EC 1.1.1.25). Catalysed by shikimate dehydrogenase: aroE (BP3004).
Step 5: Shikimate => Shikimate 3-phosphate. ATP + Shikimate <=> ADP + Shikimate 3-phosphate (R02412, EC 2.7.1.71). Catalysed by shikimate kinase: aroK (BP3656).
Step 6: Shikimate 3-phosphate => 5-O-(1-Carboxyvinyl)-3-phosphoshikimate. Phosphoenolpyruvate + Shikimate 3-phosphate <=> Orthophosphate + 5-O-(1-Carboxyvinyl)-3-phosphoshikimate (R03460, EC 2.5.1.19). Catalysed by 3-phosphoshikimate 1-carboxyvinyltransferase: aroA (BP0948).
Step 7: 5-O-(1-Carboxyvinyl)-3-phosphoshikimate => Chorismate. 5-O-(1-Carboxyvinyl)-3-phosphoshikimate <=> Chorismate + Orthophosphate (R01714, EC 4.2.3.5). Catalysed by chorismate synthase: aroC (BP1462).

Histidine biosynthesis, PRPP => histidine (module M00026, complete in this genome)
Step 1: 5-Phospho-alpha-D-ribose 1-diphosphate => 1-(5-Phospho-D-ribosyl)-ATP. 1-(5-Phospho-D-ribosyl)-ATP + Diphosphate <=> ATP + 5-Phospho-alpha-D-ribose 1-diphosphate (R01071, EC 2.4.2.17). Catalysed by ATP phosphoribosyltransferase: hisG (BP3767); ATP phosphoribosyltransferase regulatory subunit: BP2189.
Step 2: 1-(5-Phospho-D-ribosyl)-ATP => Phosphoribosyl-AMP. 1-(5-Phospho-D-ribosyl)-ATP + H2O <=> Phosphoribosyl-AMP + Diphosphate (R04035, EC 3.6.1.31). Catalysed by phosphoribosyl-ATP pyrophosphohydrolase: hisE (BP3775).
Step 3: Phosphoribosyl-AMP => 5-(5-Phospho-D-ribosylaminoformimino)-1-(5-phosphoribosyl)-imidazole-4-carboxamide. Phosphoribosyl-AMP + H2O <=> 5-(5-Phospho-D-ribosylaminoformimino)-1-(5-phosphoribosyl)-imidazole-4-carboxamide (R04037, EC 3.5.4.19). Catalysed by phosphoribosyl-AMP cyclohydrolase: hisI (BP3774).
Step 4: 5-(5-Phospho-D-ribosylaminoformimino)-1-(5-phosphoribosyl)-imidazole-4-carboxamide <=> N-(5'-Phospho-D-1'-ribulosylformimino)-5-amino-1-(5''-phospho-D-ribosyl)-4-imidazolecarboxamide (R04640, EC 5.3.1.16). Catalysed by phosphoribosylformimino-5-aminoimidazole carboxamide ribotide isomerase: hisA (BP3772).
Step 5: N-(5'-Phospho-D-1'-ribulosylformimino)-5-amino-1-(5''-phospho-D-ribosyl)-4-imidazolecarboxamide => D-erythro-1-(Imidazol-4-yl)glycerol 3-phosphate. N-(5'-Phospho-D-1'-ribulosylformimino)-5-amino-1-(5''-phospho-D-ribosyl)-4-imidazolecarboxamide + L-Glutamine <=> D-erythro-1-(Imidazol-4-yl)glycerol 3-phosphate + 1-(5'-Phosphoribosyl)-5-amino-4-imidazolecarboxamide + L-Glutamate (R04558, EC 4.3.2.10). Catalysed by imidazole glycerol-phosphate synthase subunit HisF: hisF (BP3773); imidazole glycerol-phosphate synthase subunit HisH: hisH (BP3771).
Step 6: D-erythro-1-(Imidazol-4-yl)glycerol 3-phosphate => 3-(Imidazol-4-yl)-2-oxopropyl phosphate. D-erythro-1-(Imidazol-4-yl)glycerol 3-phosphate <=> 3-(Imidazol-4-yl)-2-oxopropyl phosphate + H2O (R03457, EC 4.2.1.19). Catalysed by imidazoleglycerol-phosphate dehydratase: hisB (BP3770).
Step 7: 3-(Imidazol-4-yl)-2-oxopropyl phosphate => L-Histidinol phosphate. L-Histidinol phosphate + 2-Oxoglutarate <=> 3-(Imidazol-4-yl)-2-oxopropyl phosphate + L-Glutamate (R03243, EC 2.6.1.9). Catalysed by histidinol-phosphate aminotransferase: his1 (BP2194), hisC (BP3769).
Step 8: L-Histidinol phosphate => L-Histidinol. Reaction R03013. No gene is listed for this step.
Step 9: L-Histidinol => L-Histidinal. L-Histidinol + NAD+ <=> L-Histidinal + NADH + H+ (R03012, EC 1.1.1.23). Catalysed by histidinol dehydrogenase: hisD (BP3768).
Step 10: L-Histidinal => L-Histidine. L-Histidinal + H2O + NAD+ <=> L-Histidine + NADH + H+ (R01163, EC 1.1.1.23). Catalysed by histidinol dehydrogenase: hisD.

Tryptophan biosynthesis, chorismate => tryptophan (module M00023, complete in this genome)
Step 1: Chorismate => Anthranilate. Chorismate + Ammonia <=> Anthranilate + Pyruvate + H2O (R00985, EC 4.1.3.27). Catalysed by anthranilate synthase component I: trpE (BP3264); anthranilate synthase component II: trpG (BP3263). Alternatively: Chorismate + L-Glutamine <=> Anthranilate + Pyruvate + L-Glutamate (R00986, EC 4.1.3.27). Catalysed by anthranilate synthase component I: trpE; anthranilate synthase component II: trpG.
Step 2: Anthranilate => N-(5-Phospho-D-ribosyl)anthranilate. N-(5-Phospho-D-ribosyl)anthranilate + Diphosphate <=> Anthranilate + 5-Phospho-alpha-D-ribose 1-diphosphate (R01073, EC 2.4.2.18). Catalysed by anthranilate phosphoribosyltransferase: trpD (BP3262).
Step 3: N-(5-Phospho-D-ribosyl)anthranilate <=> 1-(2-Carboxyphenylamino)-1-deoxy-D-ribulose 5-phosphate (R03509, EC 5.3.1.24). Catalysed by phosphoribosylanthranilate isomerase: trpF (BP1490).
Step 4: 1-(2-Carboxyphenylamino)-1-deoxy-D-ribulose 5-phosphate => Indoleglycerol phosphate. 1-(2-Carboxyphenylamino)-1-deoxy-D-ribulose 5-phosphate <=> Indoleglycerol phosphate + CO2 + H2O (R03508, EC 4.1.1.48). Catalysed by indole-3-glycerol phosphate synthase: trpC (BP3261).
Step 5: Indoleglycerol phosphate => L-Tryptophan. L-Serine + Indoleglycerol phosphate <=> L-Tryptophan + D-Glyceraldehyde 3-phosphate + H2O (R02722, EC 4.2.1.20). Catalysed by tryptophan synthase alpha chain: trpA (BP3590); tryptophan synthase beta chain: trpB (BP3589).

Ornithine biosynthesis, glutamate => ornithine (module M00028, complete in this genome)
Step 1: L-Glutamate => N-Acetyl-L-glutamate. Acetyl-CoA + L-Glutamate <=> CoA + N-Acetyl-L-glutamate (R00259, EC 2.3.1.1). Catalysed by glutamate N-acetyltransferase / amino-acid N-acetyltransferase: argJ (BP3807); amino-acid N-acetyltransferase: argA (BP2335).
Step 2: N-Acetyl-L-glutamate => N-Acetyl-L-glutamate 5-phosphate. ATP + N-Acetyl-L-glutamate <=> ADP + N-Acetyl-L-glutamate 5-phosphate (R02649, EC 2.7.2.8). Catalysed by acetylglutamate kinase: argB (BP0383).
Step 3: N-Acetyl-L-glutamate 5-phosphate => N-Acetyl-L-glutamate 5-semialdehyde. N-Acetyl-L-glutamate 5-semialdehyde + Orthophosphate + NADP+ <=> N-Acetyl-L-glutamate 5-phosphate + NADPH + H+ (R03443, EC 1.2.1.38). Catalysed by N-acetyl-gamma-glutamyl-phosphate reductase: argC (BP2960).
Step 4: N-Acetyl-L-glutamate 5-semialdehyde => N-Acetylornithine. N-Acetylornithine + 2-Oxoglutarate <=> N-Acetyl-L-glutamate 5-semialdehyde + L-Glutamate (R02283, EC 2.6.1.11). Catalysed by acetylornithine/N-succinyldiaminopimelate aminotransferase: argM, argD.
Step 5: N-Acetylornithine => L-Ornithine. N-Acetylornithine + H2O <=> Acetate + L-Ornithine (R00669, EC 3.5.1.16). Catalysed by acetylornithine deacetylase: BP0655, BP3588. Alternatively: N-Acetylornithine + L-Glutamate <=> L-Ornithine + N-Acetyl-L-glutamate (R02282, EC 2.3.1.35). Catalysed by glutamate N-acetyltransferase / amino-acid N-acetyltransferase: argJ.

Glycolysis, core module involving three-carbon compounds (module M00002, complete in this genome)
Step 1: Glycerone phosphate <=> D-Glyceraldehyde 3-phosphate. D-Glyceraldehyde 3-phosphate <=> Glycerone phosphate (R01015, EC 5.3.1.1). Catalysed by triosephosphate isomerase (TIM): tpiA (BP0801).
Step 2: D-Glyceraldehyde 3-phosphate <=> 3-Phospho-D-glyceroyl phosphate. D-Glyceraldehyde 3-phosphate + Orthophosphate + NAD+ <=> 3-Phospho-D-glyceroyl phosphate + NADH + H+ (R01061, EC 1.2.1.12). Catalysed by glyceraldehyde 3-phosphate dehydrogenase (phosphorylating): gap (BP1000).
Step 3: 3-Phospho-D-glyceroyl phosphate <=> 3-Phospho-D-glycerate. ATP + 3-Phospho-D-glycerate <=> ADP + 3-Phospho-D-glyceroyl phosphate (R01512, EC 2.7.2.3). Catalysed by phosphoglycerate kinase: pgk (BP1001).
Step 4: 3-Phospho-D-glycerate <=> 2-Phospho-D-glycerate. 2-Phospho-D-glycerate <=> 3-Phospho-D-glycerate (R01518, EC 5.4.2.11). Catalysed by 2,3-bisphosphoglycerate-dependent phosphoglycerate mutase: gpmA (BP0607); 2,3-bisphosphoglycerate-dependent phosphoglycerate mutase: gpmB (BP1455).
Step 5: 2-Phospho-D-glycerate <=> Phosphoenolpyruvate. 2-Phospho-D-glycerate <=> Phosphoenolpyruvate + H2O (R00658, EC 4.2.1.11). Catalysed by enolase 1/2/3: eno (BP2386).
Step 6: Phosphoenolpyruvate => Pyruvate. ATP + Pyruvate <=> ADP + Phosphoenolpyruvate (R00200, EC 2.7.1.40). Catalysed by pyruvate kinase: pykA (BP3333).

Threonine biosynthesis, aspartate => homoserine => threonine (module M00018, complete in this genome)
Step 1: L-Aspartate => 4-Phospho-L-aspartate. Reaction R00480 (ask), as in step 1 of module M00016.
Step 2: 4-Phospho-L-aspartate => L-Aspartate 4-semialdehyde. Reaction R02291 (asd), as in step 2 of module M00016.
Step 3: L-Aspartate 4-semialdehyde => L-Homoserine. L-Homoserine + NAD+ <=> L-Aspartate 4-semialdehyde + NADH + H+ (R01773, EC 1.1.1.3). Catalysed by homoserine dehydrogenase: BP2784. Alternatively: L-Homoserine + NADP+ <=> L-Aspartate 4-semialdehyde + NADPH + H+ (R01775, EC 1.1.1.3). Catalysed by homoserine dehydrogenase: BP2784.
Step 4: L-Homoserine => O-Phospho-L-homoserine. ATP + L-Homoserine <=> ADP + O-Phospho-L-homoserine (R01771, EC 2.7.1.39). Catalysed by homoserine kinase type II: thrB (BP1084).
Step 5: O-Phospho-L-homoserine => L-Threonine. O-Phospho-L-homoserine + H2O <=> L-Threonine + Orthophosphate (R01466, EC 4.2.3.1). Catalysed by threonine synthase: thrC (BP2783).

Pentose phosphate pathway, non-oxidative phase, fructose-6P => ribose-5P (module M00007, complete in this genome)
Step 1: D-Fructose 6-phosphate + D-Glyceraldehyde 3-phosphate <=> D-Erythrose 4-phosphate + D-Xylulose 5-phosphate (R01067, EC 2.2.1.1). Catalysed by transketolase: tktA (BP0999).
Step 2: D-Erythrose 4-phosphate + D-Fructose 6-phosphate <=> Sedoheptulose 7-phosphate + D-Glyceraldehyde 3-phosphate. Sedoheptulose 7-phosphate + D-Glyceraldehyde 3-phosphate <=> D-Erythrose 4-phosphate + D-Fructose 6-phosphate (R08575, EC 2.2.1.2). Catalysed by transaldolase: talB (BP1451).
Step 3: Sedoheptulose 7-phosphate + D-Glyceraldehyde 3-phosphate <=> D-Ribose 5-phosphate + D-Xylulose 5-phosphate (R01641, EC 2.2.1.1). Catalysed by transketolase: tktA.
Step 4: D-Xylulose 5-phosphate <=> D-Ribulose 5-phosphate. D-Ribulose 5-phosphate <=> D-Xylulose 5-phosphate (R01529, EC 5.1.3.1). Catalysed by ribulose-phosphate 3-epimerase: rpe (BP3266).
Step 5: D-Ribulose 5-phosphate <=> D-Ribose 5-phosphate. D-Ribose 5-phosphate <=> D-Ribulose 5-phosphate (R01056, EC 5.3.1.6). Catalysed by ribose 5-phosphate isomerase A: rpiA (BP2339).

Serine biosynthesis, glycerate-3P => serine (module M00020, complete in this genome)
Step 1: 3-Phospho-D-glycerate <=> 3-Phosphonooxypyruvate. 3-Phospho-D-glycerate + NAD+ <=> 3-Phosphonooxypyruvate + NADH + H+ (R01513, EC 1.1.1.95). Catalysed by D-3-phosphoglycerate dehydrogenase / 2-oxoglutarate reductase: serA (BP0155).
Step 2: 3-Phosphonooxypyruvate <=> O-Phospho-L-serine. O-Phospho-L-serine + 2-Oxoglutarate <=> 3-Phosphonooxypyruvate + L-Glutamate (R04173, EC 2.6.1.52). Catalysed by phosphoserine aminotransferase: serC (BP0945).
Step 3: O-Phospho-L-serine => L-Serine. O-Phospho-L-serine + H2O <=> L-Serine + Orthophosphate (R00582, EC 3.1.3.3). Catalysed by phosphoserine phosphatase: serB (BP0863).

Phenylalanine biosynthesis, chorismate => phenylpyruvate => phenylalanine (module M00024, complete in this genome)
Step 1: Chorismate <=> Prephenate (R01715, EC 5.4.99.5). Catalysed by chorismate mutase / prephenate dehydratase: pheA (BP0946).
Step 2: Prephenate => Phenylpyruvate. Prephenate <=> Phenylpyruvate + H2O + CO2 (R01373, EC 4.2.1.51). Catalysed by chorismate mutase / prephenate dehydratase: pheA.
Step 3: Phenylpyruvate => L-Phenylalanine. L-Phenylalanine + 2-Oxoglutarate <=> Phenylpyruvate + L-Glutamate (R00694, EC 2.6.1.1, 2.6.1.57, 2.6.1.9). Catalysed by aspartate aminotransferase: aspC (BP1185); histidinol-phosphate aminotransferase: his1, hisC; aromatic-amino-acid transaminase: tyrB (BP1795), tyrB (BP2858).

Tyrosine biosynthesis, chorismate => HPP => tyrosine (module M00025, complete in this genome)
Step 1: Chorismate => Prephenate. Reaction R01715 (pheA), as in step 1 of module M00024.
Step 2: Prephenate => 3-(4-Hydroxyphenyl)pyruvate. Prephenate + NAD+ <=> 3-(4-Hydroxyphenyl)pyruvate + CO2 + NADH + H+ (R01728, EC 1.3.1.12). Catalysed by prephenate dehydrogenase: tyrA (BP0947).
Step 3: 3-(4-Hydroxyphenyl)pyruvate => L-Tyrosine. L-Tyrosine + 2-Oxoglutarate <=> 3-(4-Hydroxyphenyl)pyruvate + L-Glutamate (R00734, EC 2.6.1.1, 2.6.1.57, 2.6.1.9). Catalysed by aspartate aminotransferase: aspC; histidinol-phosphate aminotransferase: his1, hisC; aromatic-amino-acid transaminase: tyrB.

Citrate cycle, first carbon oxidation, oxaloacetate => 2-oxoglutarate (module M00010, complete in this genome)
Step 1: Oxaloacetate + Acetyl-CoA => Citrate. Citrate + CoA <=> Acetyl-CoA + H2O + Oxaloacetate (R00351, EC 2.3.3.1, 2.3.3.5). Catalysed by citrate synthase: BP1352, gltA (BP2358); 2-methylcitrate synthase: prpC (BP2368).
Step 2: Citrate => Isocitrate. Citrate <=> cis-Aconitate + H2O (R01325, EC 4.2.1.3). Catalysed by aconitate hydratase: acnA (BP2014); aconitate hydratase 2 / 2-methylisocitrate dehydratase: acnB (BP2021). Then: Isocitrate <=> cis-Aconitate + H2O (R01900, EC 4.2.1.3). Catalysed by aconitate hydratase: acnA; aconitate hydratase 2 / 2-methylisocitrate dehydratase: acnB. Alternatively: Citrate <=> Isocitrate (R01324, EC 4.2.1.3). Catalysed by aconitate hydratase: acnA; aconitate hydratase 2 / 2-methylisocitrate dehydratase: acnB.
Step 3: Isocitrate => 2-Oxoglutarate. Isocitrate + NADP+ <=> Oxalosuccinate + NADPH + H+ (R01899, EC 1.1.1.42). Catalysed by isocitrate dehydrogenase: icd (BP2488). Then: Oxalosuccinate <=> 2-Oxoglutarate + CO2 (R00268, EC 1.1.1.42). Catalysed by isocitrate dehydrogenase: icd. Alternatively: Isocitrate + NADP+ <=> 2-Oxoglutarate + CO2 + NADPH + H+ (R00267, EC 1.1.1.42). Catalysed by isocitrate dehydrogenase: icd.

Proline biosynthesis, glutamate => proline (module M00015, complete in this genome)
Step 1: L-Glutamate => L-Glutamyl 5-phosphate. ATP + L-Glutamate <=> ADP + L-Glutamyl 5-phosphate (R00239, EC 2.7.2.11). Catalysed by glutamate 5-kinase: proB (BP0746).
Step 2: L-Glutamyl 5-phosphate => L-Glutamate 5-semialdehyde. L-Glutamate 5-semialdehyde + Orthophosphate + NADP+ <=> L-Glutamyl 5-phosphate + NADPH + H+ (R03313, EC 1.2.1.41). Catalysed by glutamate-5-semialdehyde dehydrogenase: proA (BP2041).
Step 3: L-Glutamate 5-semialdehyde => (S)-1-Pyrroline-5-carboxylate. L-Glutamate 5-semialdehyde <=> (S)-1-Pyrroline-5-carboxylate + H2O (R03314). Non-enzymatic.
Step 4: (S)-1-Pyrroline-5-carboxylate => L-Proline. L-Proline + NADP+ <=> (S)-1-Pyrroline-5-carboxylate + NADPH + H+ (R01251, EC 1.5.1.2). Catalysed by pyrroline-5-carboxylate reductase: proC (BP1280).

Arginine biosynthesis, ornithine => arginine (module M00844, complete in this genome)
Step 1: Carbamoyl phosphate + L-Ornithine => L-Citrulline. Carbamoyl phosphate + L-Ornithine <=> Orthophosphate + L-Citrulline (R01398, EC 2.1.3.3). Catalysed by ornithine carbamoyltransferase: argF (BP3538).
Step 2: L-Citrulline + L-Aspartate => N-(L-Arginino)succinate. ATP + L-Citrulline + L-Aspartate <=> AMP + Diphosphate + N-(L-Arginino)succinate (R01954, EC 6.3.4.5). Catalysed by argininosuccinate synthase: argG (BP3537).
Step 3: N-(L-Arginino)succinate => L-Arginine + Fumarate. N-(L-Arginino)succinate <=> Fumarate + L-Arginine (R01086, EC 4.3.2.1). Catalysed by argininosuccinate lyase: argH (BP2702).

Methionine biosynthesis, aspartate => homoserine => methionine (module M00017, partly present)
Step 1: L-Aspartate => 4-Phospho-L-aspartate. Reaction R00480 (ask), as in step 1 of module M00016.
Step 2: 4-Phospho-L-aspartate => L-Aspartate 4-semialdehyde. Reaction R02291 (asd), as in step 2 of module M00016.
Step 3: L-Aspartate 4-semialdehyde => L-Homoserine. Reaction R01773 (BP2784), as in step 3 of module M00018. Alternatively: Reaction R01775 (BP2784), as in step 3 of module M00018.
Step 4: L-Homoserine => O-Succinyl-L-homoserine. Succinyl-CoA + L-Homoserine <=> CoA + O-Succinyl-L-homoserine (R01777, EC 2.3.1.46). Catalysed by homoserine O-acetyltransferase/O-succinyltransferase: metX (BP0047).
Step 5: O-Succinyl-L-homoserine => L-Cystathionine. Reaction R03260. No gene is listed for this step.
Step 6: From the product of step 3: L-Homoserine => O-Phospho-L-homoserine. Reaction R01771 (thrB), as in step 4 of module M00018.
Step 7: O-Phospho-L-homoserine => L-Cystathionine. Reaction R13363. No gene is listed for this step.
Step 8: L-Cystathionine => L-Homocysteine. L-Cystathionine + H2O <=> L-Homocysteine + Ammonia + Pyruvate (R01286, EC 4.4.1.13). Catalysed by cysteine-S-conjugate beta-lyase: metC (BP0112), metC (BP0815).
Step 9: L-Homocysteine => L-Methionine. 5-Methyltetrahydrofolate + L-Homocysteine <=> Tetrahydrofolate + L-Methionine (R00946, EC 2.1.1.13). Catalysed by 5-methyltetrahydrofolate--homocysteine methyltransferase: metH (BP3594). Alternatively: 5-Methyltetrahydropteroyltri-L-glutamate + L-Homocysteine <=> Tetrahydropteroyltri-L-glutamate + L-Methionine (R04405, EC 2.1.1.14). Catalysed by 5-methyltetrahydropteroyltriglutamate--homocysteine methyltransferase: metE (BP2543).

Isoleucine biosynthesis, pyruvate => 2-oxobutanoate (module M00535, partly present)
Step 1: Pyruvate => (R)-2-Methylmalate. Reaction R07399. No gene is listed for this step.
Step 2: (R)-2-Methylmalate => 2-Methylmaleate. (R)-2-Methylmalate <=> 2-Methylmaleate + H2O (R03896, EC 4.2.1.35). Catalysed by 3-isopropylmalate/(R)-2-methylmalate dehydratase large subunit: leuC (BP1481); 3-isopropylmalate/(R)-2-methylmalate dehydratase small subunit: leuD (BP1356), leuD (BP1482).
Step 3: 2-Methylmaleate => D-erythro-3-Methylmalate. 2-Methylmaleate + H2O <=> D-erythro-3-Methylmalate (R03898, EC 4.2.1.35). Catalysed by 3-isopropylmalate/(R)-2-methylmalate dehydratase large subunit: leuC; 3-isopropylmalate/(R)-2-methylmalate dehydratase small subunit: leuD.
Step 4: D-erythro-3-Methylmalate => 2-Oxobutanoate. 2-Oxobutanoate + CO2 + NADH + H+ <=> D-erythro-3-Methylmalate + NAD+ (R00994, EC 1.1.1.85). Catalysed by 3-isopropylmalate dehydrogenase: leuB (BP1483).

Further reactions
- N-Acetyl-L-citrulline => L-Citrulline. N-Acetyl-L-citrulline + H2O <=> Acetate + L-Citrulline (R09107, EC 3.5.1.16). Catalysed by acetylornithine deacetylase: BP0655, BP3588.
- L-Threonine => 2-Oxobutanoate. L-Threonine <=> 2-Oxobutanoate + Ammonia (R00996, EC 4.3.1.19). Catalysed by threonine dehydratase: ilvA (BP0139), tdcB (BP0798).
- L-Methionine => S-Adenosyl-L-methionine. Orthophosphate + Diphosphate + S-Adenosyl-L-methionine <=> ATP + L-Methionine + H2O (R00177, EC 2.5.1.6). Catalysed by S-adenosylmethionine synthetase: metK (BP3071).
- L-Arginine => L-Ornithine + Urea. L-Arginine + H2O <=> L-Ornithine + Urea (R00551, EC 3.5.3.1). Catalysed by arginase: BP0538.
- D-Fructose 1,6-bisphosphate <=> D-Glyceraldehyde 3-phosphate. D-Fructose 1,6-bisphosphate <=> Glycerone phosphate + D-Glyceraldehyde 3-phosphate (R01068, EC 4.1.2.13). Catalysed by fructose-bisphosphate aldolase, class II: fba (BP1519).
- Prephenate => L-Arogenate. Oxaloacetate + L-Arogenate <=> L-Aspartate + Prephenate (R01731, EC 2.6.1.57). Catalysed by aromatic-amino-acid transaminase: tyrB.
- L-Arogenate => L-Phenylalanine. L-Arogenate <=> L-Phenylalanine + H2O + CO2 (R00691, EC 4.2.1.51). Catalysed by chorismate mutase / prephenate dehydratase: pheA.
- L-Serine => O-Acetyl-L-serine. L-Serine + Acetyl-CoA <=> O-Acetyl-L-serine + CoA (R00586, EC 2.3.1.30). Catalysed by serine O-acetyltransferase: srpH (BP1972).
- D-Ribose 5-phosphate => 5-Phospho-alpha-D-ribose 1-diphosphate. ATP + D-Ribose 5-phosphate <=> AMP + 5-Phospho-alpha-D-ribose 1-diphosphate (R01049, EC 2.7.6.1). Catalysed by ribose-phosphate pyrophosphokinase: prsA (BP3125).
- 3-Methyl-2-oxobutanoic acid => alpha-Isopropylmalate. alpha-Isopropylmalate + CoA <=> Acetyl-CoA + 3-Methyl-2-oxobutanoic acid + H2O (R01213, EC 2.3.3.13). Catalysed by 2-isopropylmalate synthase: leuA (BP0131), leuA (BP0287).
- alpha-Isopropylmalate => (2R,3S)-3-Isopropylmalate. (2R,3S)-3-Isopropylmalate <=> alpha-Isopropylmalate (R10170, EC 4.2.1.33). Catalysed by 3-isopropylmalate/(R)-2-methylmalate dehydratase large subunit: leuC; 3-isopropylmalate/(R)-2-methylmalate dehydratase small subunit: leuD.
- (2R,3S)-3-Isopropylmalate => 4-Methyl-2-oxopentanoate. (2R,3S)-3-Isopropylmalate + NAD+ <=> 4-Methyl-2-oxopentanoate + CO2 + NADH + H+ (R10052, EC 1.1.1.85). Catalysed by 3-isopropylmalate dehydrogenase: leuB.
- L-Aspartate <=> Oxaloacetate. L-Aspartate + 2-Oxoglutarate <=> Oxaloacetate + L-Glutamate (R00355, EC 2.6.1.1). Catalysed by aspartate aminotransferase: aspC.
- L-Aspartate => L-Asparagine. ATP + L-Aspartate + L-Glutamine + H2O <=> AMP + Diphosphate + L-Asparagine + L-Glutamate (R00578, EC 6.3.5.4). Catalysed by asparagine synthase (glutamine-hydrolysing): BP3146.
- L-Glutamate => L-Glutamine. ATP + L-Glutamate + Ammonia <=> ADP + Orthophosphate + L-Glutamine (R00253, EC 6.3.1.2). Catalysed by glutamine synthetase: glnA (BP1596).
- L-Glutamine => L-Glutamate. 2 L-Glutamate + NADP+ <=> L-Glutamine + 2-Oxoglutarate + NADPH + H+ (R00114, EC 1.4.1.13). Catalysed by glutamate synthase (NADPH) large chain: gltB (BP3753); glutamate synthase (NADPH) small chain: BP3754.
- L-Threonine <=> Glycine. L-Threonine <=> Glycine + Acetaldehyde (R00751, EC 4.1.2.48). Catalysed by threonine aldolase: ltaE (BP2407).
- Glycine <=> L-Serine. 5,10-Methylenetetrahydrofolate + Glycine + H2O <=> Tetrahydrofolate + L-Serine (R00945, EC 2.1.2.1). Catalysed by glycine hydroxymethyltransferase: glyA (BP2952).
- L-Serine => Pyruvate. L-Serine <=> Pyruvate + Ammonia (R00220, EC 4.3.1.17, 4.3.1.19). Catalysed by L-serine dehydratase: sdaA (BP1258); threonine dehydratase: ilvA, tdcB.
- (S)-1-Pyrroline-5-carboxylate => L-Proline. L-Proline + NAD+ <=> (S)-1-Pyrroline-5-carboxylate + NADH + H+ (R01248, EC 1.5.1.2). Catalysed by pyrroline-5-carboxylate reductase: proC.
- O-Acetyl-L-serine => S-Sulfo-L-cysteine. O-Acetyl-L-serine + Thiosulfate <=> S-Sulfo-L-cysteine + Acetate (R03132, EC 2.5.1.144). Catalysed by S-sulfo-L-cysteine synthase (O-acetyl-L-serine-dependent): cysM (BP0958).
- L-Histidinol => L-Histidine. L-Histidinol + 2 NAD+ + H2O <=> L-Histidine + 2 NADH + 2 H+ (R01158, EC 1.1.1.23). Catalysed by histidinol dehydrogenase: hisD.
- L-Leucine <=> 4-Methyl-2-oxopentanoate. L-Leucine + 2-Oxoglutarate <=> 4-Methyl-2-oxopentanoate + L-Glutamate (R01090, EC 2.6.1.42). Catalysed by branched-chain amino acid aminotransferase: ilvE, BP3571.

Modules complete in this genome
- Valine/isoleucine biosynthesis, pyruvate => valine / 2-oxobutanoate => isoleucine (M00019)
- Serine biosynthesis, glycerate-3P => serine (M00020)
- Shikimate pathway, phosphoenolpyruvate + erythrose-4P => chorismate (M00022)
- Tryptophan biosynthesis, chorismate => tryptophan (M00023)
- Phenylalanine biosynthesis, chorismate => phenylpyruvate => phenylalanine (M00024)
- Tyrosine biosynthesis, chorismate => HPP => tyrosine (M00025)
- Histidine biosynthesis, PRPP => histidine (M00026)
- Ornithine biosynthesis, glutamate => ornithine (M00028)
- Citrate cycle, first carbon oxidation, oxaloacetate => 2-oxoglutarate (M00010)
- Glycolysis, core module involving three-carbon compounds (M00002)
- PRPP biosynthesis, ribose-5P => PRPP (M00005)
- Pentose phosphate pathway, non-oxidative phase, fructose-6P => ribose-5P (M00007)
- Proline biosynthesis, glutamate => proline (M00015)
- Lysine biosynthesis, succinyl-DAP pathway, aspartate => lysine (M00016)
- Threonine biosynthesis, aspartate => homoserine => threonine (M00018)
- Isoleucine biosynthesis, threonine => 2-oxobutanoate => isoleucine (M00570)
- Leucine biosynthesis, 2-oxoisovalerate => 2-oxoisocaproate (M00432)
- Arginine biosynthesis, ornithine => arginine (M00844)
